De Novo Triacylglycerol Biosynthesis TG(14:0/18:3(9Z,12Z,15Z)/20:4(8Z,11Z,14Z,17Z)) (SMP0072905, PW073921)

Organism: Bos taurus
Category: Metabolic

Summary
A triglyceride (TG, triacylglycerol, TAG, or triacylglyceride) is an ester derived from glycerol and three fatty acids. Triglycerides are the main constituents of body fat in humans and other animals, as well as vegetable fat. They are also present in the blood to enable the bidirectional transference of adipose fat and blood glucose from the liver, and are a major component of human skin oils (Wikipedia). De novo biosynthesis of triglycerides is also known as the phosphatidic acid pathway, and it is mainly associated with the liver and adipose tissue. All membrane-localized enzymes are coloured dark green in the image. First, dihydroxyacetone phosphate (or glycerone phosphate) from glycolysis is used by the cytosolic enzyme glycerol-3-phosphate dehydrogenase [NAD(+)] to synthesize sn-glycerol 3-phosphate. Second, the mitochondrial outer membrane enzyme glycerol-3-phosphate acyltransferase esterifies an acyl-group to the sn-1 position of sn-glycerol 3-phosphate to form 1-acyl-sn-glycerol 3-phosphate (lysophosphatidic acid or LPA). The next three steps are localized to the endoplasmic reticulum membrane. The enzyme 1-acyl-sn-glycerol-3-phosphate acyltransferase converts LPA into phosphatidic acid (1,2-diacyl-sn-glycerol 3-phosphate) by esterifying an acyl-group to the sn-2 position of the glycerol backbone. Next, magnesium-dependent phosphatidate phosphatase catalyzes the conversion of phosphatidic acid into diacylglycerol. Last, the enzyme diacylglycerol O-acyltransferase synthesizes triacylglycerol from diacylglycerol and a fatty acyl-CoA.

Proteins
Glycerol-3-phosphate dehydrogenase [NAD(+)], cytoplasmic (GPD1, Q5EA88); Dihydroxyacetone phosphate acyltransferase (GNPAT, A4IF87); Lipin 1 (LPIN1, E1BPE8); Diacylglycerol O-acyltransferase 1 (DGAT1, Q8MK44); 1-acyl-sn-glycerol-3-phosphate acyltransferase alpha (AGPAT1, Q95JH2)

Metabolites
Coenzyme A; DG(14:0/18:3(9Z,12Z,15Z)/0:0); Dihydroxyacetone phosphate; Eicosatetraenoyl-CoA; Glycerol 3-phosphate; Hydrogen Ion; LPA(14:0/0:0); NAD; NADH; PA(14:0/18:3(9Z,12Z,15Z)); Phosphate; TG(14:0/18:3(9Z,12Z,15Z)/20:4(8Z,11Z,14Z,17Z)); Tetradecanoyl-CoA; Water; alpha-Linolenoyl-CoA

Steps
1. NADH + Dihydroxyacetone phosphate + Hydrogen Ion => NAD + Glycerol 3-phosphate; catalysed by Glycerol-3-phosphate dehydrogenase [NAD(+)], cytoplasmic (GPD1)
2. Tetradecanoyl-CoA + Glycerol 3-phosphate => Coenzyme A + LPA(14:0/0:0); catalysed by Dihydroxyacetone phosphate acyltransferase (GNPAT)
3. Transport: LPA(14:0/0:0) [Mitochondrial Outer Membrane] => LPA(14:0/0:0) [Endoplasmic Reticulum Membrane]
4. alpha-Linolenoyl-CoA + LPA(14:0/0:0) => Coenzyme A + PA(14:0/18:3(9Z,12Z,15Z)); catalysed by 1-acyl-sn-glycerol-3-phosphate acyltransferase alpha (AGPAT1)
5. Water + PA(14:0/18:3(9Z,12Z,15Z)) => DG(14:0/18:3(9Z,12Z,15Z)/0:0) + Phosphate; catalysed by Lipin 1 (LPIN1)
6. DG(14:0/18:3(9Z,12Z,15Z)/0:0) + Eicosatetraenoyl-CoA => Coenzyme A + TG(14:0/18:3(9Z,12Z,15Z)/20:4(8Z,11Z,14Z,17Z)); catalysed by Diacylglycerol O-acyltransferase 1 (DGAT1)

Linked pathways
Glycolysis via Dihydroxyacetone phosphate